filtered-Reactions.tbl (DriesClose/Validation-PaRMMoSaHN): UTP and CTP de novo biosynthesis
Organism: an organism or community that the file does not name
17 reactions and 4 genes.

1. ATP:2'-deoxy-5-hydroxymethylcytidine-5'-diphosphate phosphotransferase (rxn00107_c0), EC 2.7.4.6
   ATP + 2'-Deoxy-5-hydroxymethylcytidine-5'-diphosphate ⇌ ADP + 2'-Deoxy-5-hydroxymethylcytidine-5'-triphosphate  (cytosol)
   Genes: OCPOBL_24870

2. ATP:UDP phosphotransferase (rxn00117_c0), EC 2.7.4.6
   ATP + UDP ⇌ ADP + UTP  (cytosol)
   Genes: OCPOBL_24870

3. UTP:ammonia ligase(ADP-forming) (rxn00410_c0), EC 6.3.4.2
   NH3 + ATP + UTP → 2 H+ + ADP + Phosphate + CTP  (cytosol)
   Genes: OCPOBL_18785

4. ATP:CDP phosphotransferase (rxn00409_c0), EC 2.7.4.6
   ATP + CDP ⇌ ADP + CTP  (cytosol)
   Genes: OCPOBL_24870

5. UTP:L-glutamine amido-ligase (ADP-forming) (rxn00412_c0), EC 6.3.4.2
   H2O + ATP + L-Glutamine + UTP → 2 H+ + ADP + Phosphate + L-Glutamate + CTP  (cytosol)
   Genes: OCPOBL_18785

6. ATP:UMP phosphotransferase (rxn00119_c0), EC 2.7.4.22, 2.7.4.14, 2.7.4.5
   H+ + ATP + UMP ⇌ ADP + UDP  (cytosol)
   Genes: OCPOBL_04485

7. ATP:GDP phosphotransferase (rxn00237_c0), EC 2.7.4.6
   ATP + GDP ⇌ ADP + GTP  (cytosol)
   Genes: OCPOBL_24870

8. ATP:nucleoside-diphosphate phosphotransferase (rxn00238_c0), EC 2.7.4.6
   ATP + NDP ⇌ ADP + NTP  (cytosol)
   Genes: OCPOBL_24870

9. ATP:CMP phosphotransferase (rxn00364_c0), EC 2.7.4.22, 2.7.4.14, 2.7.4.5
   H+ + ATP + CMP → ADP + CDP  (cytosol)
   Genes: OCPOBL_04485 or OCPOBL_06185

10. ATP:IDP phosphotransferase (rxn00515_c0), EC 2.7.4.6
   ATP + IDP ⇌ ADP + ITP  (cytosol)
   Genes: OCPOBL_24870

11. ATP:dADP phosphotransferase (rxn00839_c0), EC 2.7.4.6
   ATP + dADP ⇌ ADP + dATP  (cytosol)
   Genes: OCPOBL_24870

12. ATP:dCMP phosphotransferase (rxn01219_c0), EC 2.7.4.22, 2.7.4.14, 2.7.4.5
   H+ + ATP + dCMP ⇌ ADP + dCDP  (cytosol)
   Genes: OCPOBL_04485 or OCPOBL_06185

13. ATP:dCDP phosphotransferase (rxn01673_c0), EC 2.7.4.6
   ATP + dCDP ⇌ ADP + dCTP  (cytosol)
   Genes: OCPOBL_24870

14. ATP:dGDP phosphotransferase (rxn01353_c0), EC 2.7.4.6
   ATP + dGDP ⇌ ADP + dGTP  (cytosol)
   Genes: OCPOBL_24870

15. ATP:dTDP phosphotransferase (rxn01512_c0), EC 2.7.4.6
   ATP + dTDP ⇌ ADP + TTP  (cytosol)
   Genes: OCPOBL_24870

16. ATP:dUDP phosphotransferase (rxn01678_c0), EC 2.7.4.6
   ATP + dUDP ⇌ ADP + dUTP  (cytosol)
   Genes: OCPOBL_24870

17. ATP:dIDP phosphotransferase (rxn02517_c0), EC 2.7.4.6
   ATP + dIDP ⇌ ADP + dITP  (cytosol)
   Genes: OCPOBL_24870